Inositol phosphate metabolism in Parabacteroides sp. D13
Subsystem of AGORA 1.03 Parabacteroides sp. D13, a genome-scale metabolic model of Parabacteroides sp. D13. It holds 5 reactions and 8 genes.

- H2O + 1D-myo-inositol 1-phosphate(2-) => myo-inositol + phosphate in the cytosol. Myo-Inositol 1-Phosphatase (EC 3.1.3.25), encoded by 563193.3.peg.3626.
- myo-inositol + NAD+ => 2-Inosose + H+ + NADH in the cytosol. inositol 2 dehydrogenase (EC 1.1.1.18), encoded by 563193.3.peg.3273 or 563193.3.peg.3305 or 563193.3.peg.3437 or (563193.3.peg.3601 and 563193.3.peg.3604).
- 2-Inosose => D-2,3-Diketo 4-deoxy-epi-inositol + H2O in the cytosol. 2-Inosose dehydratase (EC 4.2.1.44), encoded by 563193.3.peg.3304 or 563193.3.peg.652.
- H2O + 1D-myo-inositol 3-phosphate(2-) => myo-inositol + phosphate in the cytosol. Myo-Inositol 3-Phosphatase (EC 3.1.3.25), encoded by 563193.3.peg.3626.
- H2O + 1D-myo-inositol 4-phosphate(2-) => myo-inositol + phosphate in the cytosol. Myo-Inositol 4-Phosphatase (EC 3.1.3.25), encoded by 563193.3.peg.3626.